Reactions with no subsystem in Escherichia coli (strain K12 / MC4100 / BW2952) (part 1 of 6)
Subsystem of Path2Models BMID000000140983, a genome-scale metabolic model of Escherichia coli (strain K12 / MC4100 / BW2952). It holds 915 reactions and 705 genes.

1. R07462 (MNXR17316_i), EC 2.7.7.73
   C15814 <=> C15815  (intracellular)
   Genes: BWG_3652
   KEGG R07462

2. R07465 (MNXR17319_i)
   2-iminoacetate + C15815 + L-tyrosine zwitterion <=> 4-methyl-5-(2-phosphonatooxyethyl)thiazole(2-)  (intracellular)
   Genes: BWG_3650
   KEGG R07465

3. R07464 (MNXR17318_i)
   4-methyl-5-(2-phosphonatooxyethyl)thiazole(2-) <=> C15815 + 1-deoxy-D-xylulose 5-phosphate(2-) + L-tyrosine zwitterion  (intracellular)
   Genes: BWG_3650 or BWG_3649
   KEGG R07464

4. MNXR24802_i, EC 2.8.1.10
   2-iminoacetate + 1-deoxy-D-xylulose 5-phosphate(2-) + a thiocarboxy-adenylated-[ThiS-Protein] <=> a ThiS sulfur-carrier protein + 2 H2O + (R,Z)- 2-(2-carboxy-4-methylthiazol-5(2H)-ylidene)ethyl phosphate  (intracellular)
   Genes: MetaCyc_GI18_3807_MONOMER

5. MNXR24017_i, EC 2.7.7.73
   diphosphate(3-) + a carboxy-adenylated-[ThiS sulfur-carrier protein] <=> a ThiS sulfur-carrier protein + ATP  (intracellular)

6. MNXR62641_i, EC 2.5.1.3
   2 H(+) + 2-Methyl-4-amino-5-hydroxymethylpyrimidine diphosphate + (R,Z)- 2-(2-carboxy-4-methylthiazol-5(2H)-ylidene)ethyl phosphate <=> diphosphate(3-) + CO(2) + thiamine(1+) monophosphate(2-)  (intracellular)
   Genes: MetaCyc_GI18_3810_MONOMER

7. pyruvate:NAD+ 2-oxidoreductase (CoA-acetylating) (MNXR4132_i), EC 1.2.1.-, 1.2.1.51, 1.2.4.1, 1.8.1.4, 2.3.1.12
   CoA + pyruvate + NAD(+) <=> NADH(2-) + CO(2) + acetyl-CoA(4-)  (intracellular)
   Genes: BWG_0107 or BWG_0108 or BWG_0109 or BWG_0676 or BWG_0755 or BWG_2822 or BWG_3619 or MetaCyc_GI18_110_MONOMER or MetaCyc_GI18_757_MONOMER
   KEGG R00209

8. Acetyl-CoA:carbon-dioxide ligase (ADP-forming) (MNXR48676_i), EC 6.4.1.2
   acetyl-CoA(4-) + Carboxybiotin-carboxyl-carrier protein <=> malonyl-CoA(5-) + Holo-[carboxylase]  (intracellular)
   Genes: BWG_0177 or BWG_2090 or BWG_2954 or BWG_2955
   KEGG R04386

9. biotin-carboxyl-carrier-protein:carbon-dioxide ligase (ADP-forming) (MNXR48675_i), EC 6.3.4.14
   ATP + bicarbonate + Holo-[carboxylase] <=> Carboxybiotin-carboxyl-carrier protein + ADP + phosphate  (intracellular)
   Genes: BWG_2955 or BWG_0177 or BWG_2090 or BWG_2954
   KEGG R04385

10. TDPFUCACTRANS-RXN.c (MNXR38079_i), EC 2.3.1.-, 2.3.1.210
   H(+) + CoA + dTDP-4-acetamido-4,6-dideoxy-D-galactose <=> dTDP-4-amino-4,6-dideoxy-D-galactose + acetyl-CoA(4-)  (intracellular)
   Genes: MetaCyc_GI18_3609_MONOMER
   KEGG R10142

11. dTDP-4-amino-4,6-dideoxy-D-galactose:2-oxoglutarate aminotransferase (MNXR33700_i), EC 2.6.1.-, 2.6.1.59
   dTDP-4-amino-4,6-dideoxy-D-galactose + 2-oxoglutarate <=> dTDP-4-dehydro-6-deoxy-alpha-D-glucose + L-glutamate  (intracellular)
   Genes: MetaCyc_GI18_3610_MONOMER
   KEGG R04438

12. L-Lysine:2-oxoglutarate 6-aminotransferase (MNXR33709_i), EC 2.6.1.36
   2-oxoglutarate + L-lysinium(1+) <=> allysine zwitterion + L-glutamate  (intracellular)
   KEGG R00457

13. MNXR63614_i, EC 6.3.5.11
   2 H2O + 2 ATP + 2 L-glutamine zwitterion + cobyrinate <=> 3 H(+) + 2 ADP + 2 L-glutamate + 2 phosphate + cob(II)yrinic acid a,c diamide(4-)  (intracellular)

14. MNXR62101_i, EC 1.16.8.1
   3 H(+) + flavin mononucleotide + 2 cob(I)yrinate a,c-diamide <=> FMNH2 + 2 cob(II)yrinic acid a,c diamide(4-)  (intracellular)
   Genes: MetaCyc_GI18_568_MONOMER

15. MNXR23444_i, EC 1.14.99.40
   H(+) + NADH(2-) + FMNH2 + dioxygen <=> 5,6-dimethylbenzimidazole + D-erythrose 4-phosphate(2-) + unknown + NAD(+)  (intracellular)

16. MNXR24134_i
   selenophosphate + tRNA containing 5-methylaminomethyl-2-thiouridylate <=> tRNA containing 5-methylaminomethyl-2-selenouridine + unknown  (intracellular)
   Genes: MetaCyc_GI18_394_MONOMER

17. 2-Oxoglutarate dehydrogenase complex (MNXR595_i), EC 1.2.1.52, 1.2.4.2, 1.8.1.4, 2.3.1.61
   CoA + 2-oxoglutarate + NAD(+) <=> NADH(2-) + CO(2) + succinyl-CoA(5-)  (intracellular)
   Genes: BWG_0109 or BWG_0584 or BWG_0585
   KEGG R08549

18. 2-oxoglutarate:[dihydrolipoyllysine-residue succinyltransferase]-lipoyllysine 2-oxidoreductase (decarboxylating, acceptor-succinylating) (MNXR48458_i), EC 1.2.4.2
   2 H(+) + 2-oxoglutarate + Enzyme N6-(lipoyl)lysine <=> CO(2) + [Dihydrolipoyllysine-residue succinyltransferase] S-succinyldihydrolipoyllysine  (intracellular)
   Genes: BWG_0109 or BWG_0584 or BWG_0585
   KEGG R01700

19. R09094 (MNXR55423_i)
   H(+) + formate <=> CO(2) + H2  (intracellular)
   Genes: BWG_1295 or BWG_1296 or BWG_1297 or BWG_3562 or BWG_3563 or BWG_3564 or BWG_3793 or MetaCyc_GI18_2555_MONOMER
   KEGG R09094

20. RXN-13158.c (MNXR5662_i), EC 1.1.1.85
   NAD(+) + (2R,3S)-3-isopropylmalate(2-) <=> NADH(2-) + CO(2) + 4-methyl-2-oxopentanoate  (intracellular)
   Genes: BWG_0069 or MetaCyc_GI18_72_MONOMER
   KEGG R10052

21. MNXR61480_i, EC 1.2.7.3
   CO(2) + 2 reduced ferredoxin + succinyl-CoA <=> CoA + 2 oxidized ferredoxin + 2-oxoglutarate  (intracellular)

22. MNXR24262_i, EC 1.1.3.-
   (R)-2-hydroxyglutarate + dioxygen <=> 2-oxoglutarate + hydrogen peroxide  (intracellular)
   Genes: MetaCyc_GI18_2493_MONOMER

23. 2-oxoglutarate:oxygen oxidoreductase (decarboxylating, ethylene-forming) (MNXR9562_i), EC 1.13.12.19
   2 H(+) + 2-oxoglutarate + dioxygen <=> 3 CO(2) + H2O + ethene  (intracellular)
   KEGG R09784

24. RXN-13824
   precorrin-6B + S-adenosyl-L-methionine <=> precorrin-7: C44H52N4O14 + S-adenosyl-L-homocysteine + CO(2) + 3 H(+)  (intracellular)

25. MNXR57392_i, EC 2.1.1.178
   H(+) + 5-methylcytosine1407 in 16S rRNA + S-adenosyl-L-homocysteine <=> cytosine1407 in 16S rRNA + S-adenosyl-L-methionine  (intracellular)
   Genes: MetaCyc_GI18_1699_MONOMER

26. MNXR36762_i, EC 2.1.1.201
   H(+) + 5-methoxy-2-methyl-3-octaprenylhydroquinone + S-adenosyl-L-homocysteine <=> S-adenosyl-L-methionine + 6-methoxy-2-octaprenylhydroquinone  (intracellular)
   Genes: MetaCyc_GI18_3652_MONOMER

27. MNXR36761_i, EC 1.14.13.-
   H2O + NADP(+) + 6-methoxy-2-octaprenylhydroquinone <=> H(+) + 2-methoxy-6-(all-trans-octaprenyl)phenol + dioxygen + NADPH  (intracellular)
   Genes: MetaCyc_GI18_2737_MONOMER

28. MNXR37809_i, EC 1.13.11.11, 1.13.11.52
   2 H(+) + dioxygen + L-tryptophan zwitterion <=> N-formylkynurenine  (intracellular)
   Genes: MetaCyc_GI18_3530_MONOMER

29. MNXR61914_i, EC 1.9.3.1
   2 H2O + 4 ferricytochrome c <=> 4 a reduced c-type cytochrome + dioxygen  (intracellular)

30. MNXR61449_i, EC 1.10.2.2
   2 a reduced c-type cytochrome + L-glutamine residue <=> an ubiquinol + 2 ferricytochrome c  (intracellular)

31. MNXR63906_i, EC 1.10.3.-
   4 H(+) + 2 H2O + 2 L-glutamine residue <=> 4 H(+) + 2 an ubiquinol + dioxygen  (intracellular)

32. MNXR63907_i, EC 1.10.3.10
   8 H(+) + 2 H2O + 2 L-glutamine residue <=> 8 H(+) + 2 an ubiquinol + dioxygen  (intracellular)
   Genes: MetaCyc_GI18_323_MONOMER or MetaCyc_GI18_324_MONOMER or MetaCyc_GI18_325_MONOMER or MetaCyc_GI18_326_MONOMER

33. MNXR62271_i, EC 1.1.5.5
   ethanol + L-glutamine residue <=> an ubiquinol + acetaldehyde  (intracellular)
   Genes: MetaCyc_GI18_257_MONOMER or MetaCyc_GI18_1109_MONOMER or MetaCyc_GI18_1344_MONOMER or MetaCyc_GI18_2833_MONOMER or MetaCyc_GI18_3408_MONOMER

34. MNXR61961_i, EC 1.1.5.2
   beta-D-glucose + L-glutamine residue <=> an ubiquinol + D-glucono-1,5-lactone  (intracellular)
   Genes: MetaCyc_GI18_120_MONOMER

35. MNXR63900_i, EC 1.1.5.3
   L-glutamine residue + sn-glycerol 3-phosphate(2-) <=> an ubiquinol + glycerone phosphate  (intracellular)
   Genes: MetaCyc_GI18_2083_MONOMER or MetaCyc_GI18_2084_MONOMER or MetaCyc_GI18_2085_MONOMER or MetaCyc_GI18_3243_MONOMER

36. MNXR63912_i, EC 1.6.5.3, 1.6.5.9
   H(+) + NADH(2-) + L-glutamine residue <=> an ubiquinol + NAD(+)  (intracellular)
   Genes: MetaCyc_GI18_2120_MONOMER or MetaCyc_GI18_2121_MONOMER or MetaCyc_GI18_2122_MONOMER or MetaCyc_GI18_2123_MONOMER or MetaCyc_GI18_2124_MONOMER or MetaCyc_GI18_2125_MONOMER or MetaCyc_GI18_2126_MONOMER or MetaCyc_GI18_2127_MONOMER or MetaCyc_GI18_2128_MONOMER or MetaCyc_GI18_2129_MONOMER or MetaCyc_GI18_2131_MONOMER or MetaCyc_GI18_2132_MONOMER

37. MNXR62045_i, EC 1.6.5.3
   5 H(+) + NADH(2-) + L-glutamine residue <=> 4 H(+) + an ubiquinol + NAD(+)  (intracellular)
   Genes: MetaCyc_GI18_2120_MONOMER or MetaCyc_GI18_2121_MONOMER or MetaCyc_GI18_2122_MONOMER or MetaCyc_GI18_2123_MONOMER or MetaCyc_GI18_2124_MONOMER or MetaCyc_GI18_2125_MONOMER or MetaCyc_GI18_2126_MONOMER or MetaCyc_GI18_2127_MONOMER or MetaCyc_GI18_2128_MONOMER or MetaCyc_GI18_2129_MONOMER or MetaCyc_GI18_2130_MONOMER or MetaCyc_GI18_2131_MONOMER or MetaCyc_GI18_2132_MONOMER

38. MNXR63984_i
   H(+) + an ubiquinol + (S)-1-pyrroline-5-carboxylate <=> L-proline + L-glutamine residue  (intracellular)
   Genes: MetaCyc_GI18_903_MONOMER

39. MNXR62587_i, EC 1.10.3.10, 1.10.3.11
   5 H(+) + 2 H2O + 2 L-glutamine residue <=> 5 H(+) + 2 an ubiquinol + dioxygen  (intracellular)
   Genes: MetaCyc_GI18_864_MONOMER or MetaCyc_GI18_865_MONOMER

40. MNXR63948_i, EC 1.3.5.2, 1.3.99.11
   (S)-dihydroorotate + L-glutamine residue <=> an ubiquinol + orotate  (intracellular)
   Genes: MetaCyc_GI18_831_MONOMER

41. MNXR63940_i, EC 1.7.99.4
   nitrite + H2O + L-glutamine residue <=> an ubiquinol + nitrate  (intracellular)
   Genes: MetaCyc_GI18_1092_MONOMER or MetaCyc_GI18_1093_MONOMER or MetaCyc_GI18_1333_MONOMER or MetaCyc_GI18_1334_MONOMER or MetaCyc_GI18_1335_MONOMER or MetaCyc_GI18_1336_MONOMER or MetaCyc_GI18_2046_MONOMER or MetaCyc_GI18_2048_MONOMER

42. MNXR62394_i, EC 1.2.5.1
   H2O + pyruvate + L-glutamine residue <=> CO(2) + an ubiquinol + acetate  (intracellular)
   Genes: MetaCyc_GI18_110_MONOMER or MetaCyc_GI18_757_MONOMER

43. MNXR64189_i, EC 1.3.5.1
   succinate(2-) + L-glutamine residue <=> an ubiquinol + fumarate(2-)  (intracellular)
   Genes: MetaCyc_GI18_605_MONOMER or MetaCyc_GI18_606_MONOMER

44. succinate:acceptor oxidoreductase (MNXR56677_i), EC 1.3.99.1
   AH2 + fumarate(2-) <=> succinate(2-) + an oxidized electron acceptor  (intracellular)
   Genes: BWG_0580 or BWG_0581 or BWG_0582 or BWG_0583 or BWG_3866 or BWG_3867 or BWG_3868 or BWG_3869 or MetaCyc_GI18_4030_MONOMER or MetaCyc_GI18_4031_MONOMER
   KEGG R00412

45. MNXR62000_i
   pyruvate + AH2 <=> (S)-lactate + an oxidized electron acceptor  (intracellular)
   Genes: MetaCyc_GI18_3425_MONOMER

46. MNXR63676_i
   AH2 + benzoylsuccinyl-CoA <=> 2-carboxymethyl-3-hydroxyphenylpropionyl-CoA + an oxidized electron acceptor  (intracellular)
   Genes: MetaCyc_GI18_1267_MONOMER

47. MNXR62680_i, EC 1.3.99.-
   AH2 + (2E)-3-[(3aS,4S,5R,7aS)-5-hydroxy-7a-methyl-1-oxo-octahydro-1H-inden-4-yl]prop-2-enoyl-CoA <=> 5-hydroxy-3-[(3aS,4S,5R,7aS)-7a-methyl-1,5-dioxo-octahydro-1H-inden-4-yl]propanoyl-CoA + an oxidized electron acceptor  (intracellular)

48. MNXR22342_i, EC 1.1.1.145
   H(+) + NADPH + 3-[(3aS,4S,7aS)-7a-methyl-1,5-dioxo-octahydro-1H-inden-4-yl]propanoyl-CoA <=> 5-hydroxy-3-[(3aS,4S,5R,7aS)-7a-methyl-1,5-dioxo-octahydro-1H-inden-4-yl]propanoyl-CoA + NADP(+)  (intracellular)

49. 5,6,7,8-tetrahydropteridine:NADP+ oxidoreductase (MNXR7654_i), EC 1.5.1.34
   H(+) + 6,7-dihydropteridine + NADPH <=> 5,6,7,8-tetrahydropteridine + NADP(+)  (intracellular)
   Genes: MetaCyc_GI18_465_MONOMER
   KEGG R07355

50. MNXR3146_i, EC 1.1.1.86
   H(+) + (S)-2-hydroxy-2-ethyl-3-oxobutanoate + NADPH <=> (2R,3R)-2,3-dihydroxy-3-methylpentanoate + NADP(+)  (intracellular)
   Genes: MetaCyc_GI18_3596_MONOMER

51. MNXR63938_i, EC 1.5.1.-
   H(+) + NADPH + 7,8-dihydromonapterin <=> tetrahydromonapterin + NADP(+)  (intracellular)
   Genes: MetaCyc_GI18_1467_MONOMER

52. MNXR32099_i, EC 1.3.1.54
   H(+) + NADPH + precorrin-6A <=> NADP(+) + precorrin-6B  (intracellular)

53. MNXR1262_i
   H(+) + cobalt-precorrin-6A + NADPH <=> cobalt-precorrin-6B + NADP(+)  (intracellular)

54. MNXR17541_i, EC 2.1.1.-
   H(+) + S-adenosyl-L-homocysteine + cobalt-precorrin-7 <=> S-adenosyl-L-methionine + cobalt-precorrin-6B  (intracellular)

55. MNXR57399_i, EC 2.1.1.189
   H(+) + 5-methyluracil747 in 23S rRNA + S-adenosyl-L-homocysteine <=> uracil747 in 23S rRNA + S-adenosyl-L-methionine  (intracellular)
   Genes: MetaCyc_GI18_2619_MONOMER

56. MNXR49917_i, EC 1.97.1.4
   S-adenosyl-L-methionine + a reduced flavodoxin + a [formate C acetyltransferase]-glycine <=> a [formate C acetyltransferase]-glycin -2-yl radical + a flavodoxin semiquinone + 5'-deoxyadenosine + L-methionine zwitterion  (intracellular)
   Genes: MetaCyc_GI18_709_MONOMER or MetaCyc_GI18_788_MONOMER or MetaCyc_GI18_4244_MONOMER

57. MNXR20781_i, EC 1.97.1.-
   S-adenosyl-L-methionine + an inactive ribonucleoside triphosphate reductase <=> an active ribonucleoside triphosphate reductase + 5'-deoxyadenosine + L-methionine zwitterion  (intracellular)
   Genes: MetaCyc_GI18_4112_MONOMER

58. MNXR57577_i, EC 4.1.99.17
   3 H(+) + 5'-deoxyadenosine + formate + L-methionine zwitterion + 4-amino-2-methyl-5-phosphonatomethylpyrimidine(2-) + carbon monoxide <=> S-adenosyl-L-methionine + 5-amino-1-(5-phosphonato-D-ribosyl)imidazol-3-ium  (intracellular)
   Genes: MetaCyc_GI18_3811_MONOMER

59. RXN-13826
   precorrin-7: C44H52N4O14 + S-adenosyl-L-methionine <=> precorrin-8X(7-) + S-adenosyl-L-homocysteine + 2 H(+)  (intracellular)

60. S-Adenosyl-L-methionine:unsaturated-phospholipid methyltransferase (cyclizing) (MNXR19362_i), EC 2.1.1.79
   H(+) + S-adenosyl-L-homocysteine + a phospholipid cyclopropane fatty acid <=> a phospholipid olefinic fatty acid + S-adenosyl-L-methionine  (intracellular)
   Genes: MetaCyc_GI18_1523_MONOMER
   KEGG R03411

61. MNXR32316_i, EC 2.1.1.152
   H(+) + S-adenosyl-L-homocysteine + acetate + precorrin-6A <=> precorrin-5(8-) + S-adenosyl-L-methionine + H2O  (intracellular)

62. MNXR36765_i, EC 2.1.1.131
   2 H(+) + precorrin-4(8-) + S-adenosyl-L-homocysteine <=> S-adenosyl-L-methionine + precorrin-3B  (intracellular)

63. MNXR37261_i, EC 1.14.13.83
   H2O + NAD(+) + precorrin-3B <=> H(+) + NADH(2-) + precorrin-3A(7-) + dioxygen  (intracellular)

64. L-Histidinol:NAD+ oxidoreductase (MNXR2968_i), EC 1.1.1.23
   3 H(+) + 2 NADH(2-) + L-histidine zwitterion <=> L-histidinol(1+) + H2O + 2 NAD(+)  (intracellular)
   Genes: BWG_1811 or MetaCyc_GI18_1875_MONOMER
   KEGG R01158

65. RXN-13909
   q-10-formyldihydrofolate: C20H19N7O7 + NADH(2-) + H(+) <=> 10-formyltetrahydrofolate(2-) + NAD(+)  (intracellular)
   Genes: MetaCyc_GI18_465_MONOMER

66. MNXR62026_i, EC 2.1.2.9
   (6S)-5,6,7,8-tetrahydrofolate + N-formylmethionyl-tRNA(fMet) <=> 10-formyltetrahydrofolate(2-) + L-methionyl-tRNA(fMet)  (intracellular)
   Genes: MetaCyc_GI18_3102_MONOMER

67. MNXR37719_i, EC 1.5.1.-
   5,6,7,8-tetrahydrobiopterin + NAD(+) <=> H(+) + NADH(2-) + 7,8-dihydrobiopterin  (intracellular)
   Genes: MetaCyc_GI18_465_MONOMER

68. MNXR37718_i, EC 4.2.1.96
   4a-hydroxytetrahydrobiopterin <=> H2O + 7,8-dihydrobiopterin  (intracellular)

69. MNXR23091_i, EC 1.2.1.-
   2 H2O + L-1-piperideine-6-carboxylate + NAD(+) <=> H(+) + NADH(2-) + L-2-aminoadipate  (intracellular)

70. RXN0-7024
   (-)-ureidoglycolate + NAD(+) <=> oxalurate + NADH(2-) + H(+)  (intracellular)
   Genes: MetaCyc_GI18_407_MONOMER

71. (S)-Propane-1,2-diol:NAD+ oxidoreductase (MNXR645_i), EC 1.1.1.77
   H(+) + NADH(2-) + (S)-lactaldehyde <=> (S)-propane-1,2-diol + NAD(+)  (intracellular)
   Genes: MetaCyc_GI18_2634_MONOMER
   KEGG R02258

72. RXN-13872
   NAD(+) <=> cyclic ADP-ribose: C15H20N5O13P2 + nicotinamide  (intracellular)

73. RXN-13873
   cyclic ADP-ribose: C15H20N5O13P2 + H2O <=> ADP-D-ribose + H(+)  (intracellular)

74. MNXR21918_i, EC 1.1.1.264, 1.1.1.n8
   H(+) + NADH(2-) + 5-dehydro-D-gluconate <=> L-idonate + NAD(+)  (intracellular)

75. MNXR6719_i, EC 1.1.1.128, 1.1.1.264
   H(+) + NADPH + 5-dehydro-D-gluconate <=> L-idonate + NADP(+)  (intracellular)
   Genes: MetaCyc_GI18_4140_MONOMER

76. RXN0-7021
   2-dehydro-L-idonate + NADPH + H(+) <=> L-idonate + NADP(+)  (intracellular)
   Genes: MetaCyc_GI18_3369_MONOMER

77. D-Gluconate:NADP+ 5-oxidoreductase (MNXR7181_i), EC 1.1.1.69
   H(+) + NADPH + 5-dehydro-D-gluconate <=> D-gluconate + NADP(+)  (intracellular)
   Genes: MetaCyc_GI18_4139_MONOMER
   KEGG R01740

78. MNXR24214_i, EC 3.1.3.-
   H2O + 6-phosphonatooxy-D-gluconate <=> D-gluconate + phosphate  (intracellular)
   Genes: MetaCyc_GI18_3537_MONOMER

79. MNXR37010_i, EC 1.1.1.200
   H(+) + beta-D-glucose 6-phosphate(2-) + NADPH <=> NADP(+) + D-sorbitol-6-phosphate  (intracellular)
   Genes: MetaCyc_GI18_2537_MONOMER

80. MNXR62581_i, EC 1.6.5.2
   H(+) + plastoquinone-9 + NADPH <=> plastoquinol-9 + NADP(+)  (intracellular)
   Genes: MetaCyc_GI18_4089_MONOMER

81. MNXR26753_i, EC 1.10.3.9
   2 plastoquinol-9 + dioxygen <=> 2 plastoquinone-9 + 2 H2O + 4 hnu  (intracellular)

82. Plastoquinol:oxidized-plastocyanin oxidoreductase (MNXR60778_i), EC 1.10.9.1, 1.10.99.1
   2 H(+) + plastoquinol-9 + 2 an oxidized plastocyanin <=> 4 H(+) + plastoquinone-9 + 2 a reduced plastocyanin  (intracellular)
   KEGG R08409

83. plastocyanin:ferredoxin oxidoreductase (light-dependent) (MNXR61180_i), EC 1.97.1.12
   reduced ferredoxin + an oxidized plastocyanin <=> oxidized ferredoxin + hnu + a reduced plastocyanin  (intracellular)
   KEGG R09542

84. L-glutamate:ferredoxin oxidoreductase (deaminating) (MNXR61343_i), EC 1.4.7.1
   3 H(+) + NH4(+) + 2 reduced ferredoxin + 2-oxoglutarate <=> 2 oxidized ferredoxin + H2O + L-glutamate  (intracellular)
   Genes: MetaCyc_GI18_3031_MONOMER or MetaCyc_GI18_3032_MONOMER
   KEGG R10086

85. Ferredoxin:NADP+ oxidoreductase (MNXR2293_i), EC 1.18.1.2
   H(+) + 2 reduced ferredoxin + NADP(+) <=> 2 oxidized ferredoxin + NADPH  (intracellular)
   Genes: MetaCyc_GI18_3741_MONOMER
   KEGG R01195

86. hydrogen:NAD+, ferredoxin oxidoreductase (MNXR57497_i), EC 1.12.1.4
   5 H(+) + NADH(2-) + 2 reduced ferredoxin <=> 2 oxidized ferredoxin + NAD(+) + 2 H2  (intracellular)
   Genes: MetaCyc_GI18_858_MONOMER or MetaCyc_GI18_859_MONOMER or MetaCyc_GI18_860_MONOMER or MetaCyc_GI18_2325_MONOMER or MetaCyc_GI18_2327_MONOMER or MetaCyc_GI18_2820_MONOMER or MetaCyc_GI18_2821_MONOMER or MetaCyc_GI18_2822_MONOMER or MetaCyc_GI18_2823_MONOMER
   KEGG R09508

87. hydrogen:ferredoxin oxidoreductase (MNXR56779_i), EC 1.12.7.2, 1.12.99.-
   2 H(+) + reduced ferredoxin <=> oxidized ferredoxin + H2  (intracellular)
   Genes: MetaCyc_GI18_858_MONOMER or MetaCyc_GI18_859_MONOMER or MetaCyc_GI18_860_MONOMER or MetaCyc_GI18_2325_MONOMER or MetaCyc_GI18_2327_MONOMER or MetaCyc_GI18_2820_MONOMER or MetaCyc_GI18_2821_MONOMER or MetaCyc_GI18_2822_MONOMER or MetaCyc_GI18_2823_MONOMER
   KEGG R00019

88. Reduced ferredoxin:dinitrogen oxidoreductase (ATP-hydrolysing) (MNXR59109_i), EC 1.18.6.1
   H2 <=> 2 H(+) + 2 e(-)  (intracellular)
   Genes: MetaCyc_GI18_2324_MONOMER or MetaCyc_GI18_2326_MONOMER or MetaCyc_GI18_2328_MONOMER or MetaCyc_GI18_2329_MONOMER or MetaCyc_GI18_2330_MONOMER or MetaCyc_GI18_2331_MONOMER or MetaCyc_GI18_2555_MONOMER
   KEGG R00067

89. MNXR64198_i
   thioredoxin <=> thioredoxin disulfide + 2 e(-)  (intracellular)

90. O3-acetyl-L-serine:thiosulfate 2-amino-2-carboxyethyltransferase (reducing, L-cysteine-forming) (MNXR15807_i), EC 2.5.1.47, 2.5.1.49, 4.2.99.8
   H(+) + thioredoxin + trioxidosulfanidosulfate(1-) + O-acetyl-L-serine zwitterion <=> thioredoxin disulfide + acetate + L-cysteine zwitterion + HSO(3)(-)  (intracellular)
   Genes: BWG_2176 or BWG_2183
   KEGG R04859

91. citrate oxaloacetate-lyase (forming acetate from the pro-S carboxymethyl group of citrate) (MNXR1171_i), EC 4.1.3.6
   citrate <=> acetate + oxaloacetate  (intracellular)
   Genes: BWG_0488 or BWG_0489 or BWG_0490 or BWG_0579 or MetaCyc_GI18_506_MONOMER
   KEGG R00362

92. MNXR61935_i, EC 3.1.1.6
   H2O + 13-sophorosyloxydocosanoate 6',6''-diacetate <=> H(+) + acetate + 13-[O(2')-β-D-glucopyranosyl-β-D-glucopyranosyloxy]docosanoate O(6'')-acetate  (intracellular)
   Genes: MetaCyc_GI18_370_MONOMER

93. MNXR61934_i, EC 3.1.1.6
   H2O + 13-[O(2')-β-D-glucopyranosyl-β-D-glucopyranosyloxy]docosanoate O(6'')-acetate <=> H(+) + acetate + 13-[O(2')-β-D-glucopyranosyl-β-D-glucopyranosyloxy]docosanoate  (intracellular)
   Genes: MetaCyc_GI18_370_MONOMER

94. RXN-13889
   a sophorosyloxyfatty acid 6',6''-diacetate: + H2O <=> a sophorosyloxyfatty acid O(6'')-acetate: + acetate + H(+)  (intracellular)
   Genes: MetaCyc_GI18_370_MONOMER

95. RXN-13890
   a sophorosyloxyfatty acid O(6'')-acetate: + H2O <=> a sophorosyloxyfatty acid: + acetate + H(+)  (intracellular)
   Genes: MetaCyc_GI18_370_MONOMER

96. Acetic-ester acetylhydrolase (MNXR59172_i), EC 3.1.1.6
   H2O + acetyl ester <=> H(+) + acetate + a primary alcohol  (intracellular)
   Genes: MetaCyc_GI18_370_MONOMER
   KEGG R00628

97. MNXR61891_i, EC 3.2.1.31
   acceptor beta-D-glucuronoside + H2O <=> a primary alcohol + D-glucuronate  (intracellular)
   Genes: MetaCyc_GI18_1477_MONOMER

98. phosphate-monoester phosphohydrolase (MNXR56440_i), EC 3.1.3.1, 3.1.3.2
   a primary alcohol + phosphate <=> phosphate monoester (0) + H2O  (intracellular)
   Genes: MetaCyc_GI18_279_MONOMER or MetaCyc_GI18_3931_MONOMER
   KEGG R00626

99. MNXR37387_i, EC 1.1.2.8
   a primary alcohol + 2 an oxidized cytochrome c550 <=> aldehyde + 2 a reduced cytochrome c550  (intracellular)
   Genes: MetaCyc_GI18_257_MONOMER or MetaCyc_GI18_1109_MONOMER or MetaCyc_GI18_1344_MONOMER or MetaCyc_GI18_2833_MONOMER or MetaCyc_GI18_3408_MONOMER

100. alcohol:azurin oxidoreductase (MNXR37389_i), EC 1.1.9.1
   a primary alcohol + an oxidized azurin <=> aldehyde + a reduced azurin  (intracellular)
   Genes: MetaCyc_GI18_257_MONOMER or MetaCyc_GI18_1109_MONOMER or MetaCyc_GI18_1344_MONOMER or MetaCyc_GI18_2833_MONOMER or MetaCyc_GI18_3408_MONOMER
   KEGG R09480

101. MNXR37386_i, EC 1.1.2.7
   2 an oxidized cytochrome cL + a primary alcohol <=> 2 a reduced cytochrome cL + aldehyde  (intracellular)
   Genes: MetaCyc_GI18_257_MONOMER or MetaCyc_GI18_1109_MONOMER or MetaCyc_GI18_1344_MONOMER or MetaCyc_GI18_2833_MONOMER or MetaCyc_GI18_3408_MONOMER

102. primary_alcohol:NADP+ oxidoreductase (MNXR14636_i), EC 1.1.1.2, 1.1.1.71
   H(+) + aldehyde + NADPH <=> NADP(+) + a primary alcohol  (intracellular)
   Genes: MetaCyc_GI18_257_MONOMER or MetaCyc_GI18_1109_MONOMER or MetaCyc_GI18_1344_MONOMER or MetaCyc_GI18_2833_MONOMER or MetaCyc_GI18_3408_MONOMER
   KEGG R00625, R07328

103. Glycerophosphodiester glycerophosphohydrolase (MNXR59196_i), EC 3.1.4.46
   H2O + glycerol 1-phosphodiester <=> H(+) + sn-glycerol 3-phosphate(2-) + a primary alcohol  (intracellular)
   Genes: MetaCyc_GI18_2081_MONOMER or MetaCyc_GI18_3265_MONOMER
   KEGG R00857

104. MNXR63926_i, EC 1.11.1.15
   thioredoxin + alkyl hydroperoxide <=> thioredoxin disulfide + H2O + a primary alcohol  (intracellular)
   Genes: MetaCyc_GI18_1198_MONOMER or MetaCyc_GI18_2322_MONOMER

105. Carboxylic-ester hydrolase (MNXR59173_i), EC 3.1.1.1
   H(+) + fatty acid anion + a primary alcohol <=> carboxylic ester + H2O  (intracellular)
   Genes: MetaCyc_GI18_3227_MONOMER
   KEGG R00630

106. MNXR62107_i, EC 1.8.1.-
   H2O + NAD(+) + a primary alcohol <=> H(+) + NADH(2-) + alkyl hydroperoxide  (intracellular)
   Genes: MetaCyc_GI18_495_MONOMER

107. MNXR37190_i, EC 1.1.1.17
   H(+) + NADH(2-) + beta-D-fructofuranose 6-phosphate(2-) <=> NAD(+) + D-mannitol 1-phosphate  (intracellular)
   Genes: MetaCyc_GI18_3419_MONOMER

108. 3alpha,7alpha,12alpha-Trihydroxy-5beta-cholanate:NAD+ 7-oxidoreductase (MNXR6858_i), EC 1.1.1.159
   H(+) + NADH(2-) + 3alpha,12alpha-dihydroxy-7-oxo-5beta-cholanate <=> cholate + NAD(+)  (intracellular)
   Genes: MetaCyc_GI18_1479_MONOMER
   KEGG R02792

109. MNXR21502_i, EC 1.1.1.-
   H(+) + NADH(2-) + 3-dehydrocholate <=> cholate + NAD(+)  (intracellular)

110. 3alpha,7alpha,12alpha-trihydroxy-5beta-cholanate:NADP+ 12-oxidoreductase (MNXR7088_i), EC 1.1.1.176
   H(+) + 3alpha,7alpha-dihydroxy-12-oxo-5beta-cholanate + NADPH <=> cholate + NADP(+)  (intracellular)
   KEGG R02793

111. MNXR24265_i, EC 1.6.5.-
   3 H(+) + methyl-1,4-benzoquinone + NADPH <=> methyl-1,4-benzoquinol + NADP(+)  (intracellular)
   Genes: MetaCyc_GI18_4089_MONOMER

112. NADPH:quinone oxidoreductase (MNXR60400_i), EC 1.6.5.10, 1.6.5.2
   H(+) + a quinone + NADPH <=> a quinol + NADP(+)  (intracellular)
   Genes: MetaCyc_GI18_3926_MONOMER or MetaCyc_GI18_4089_MONOMER
   KEGG R07359

113. MNXR64180_i, EC 1.1.5.8
   a quinone + shikimate <=> a quinol + 3-Dehydroshikimate  (intracellular)
   Genes: MetaCyc_GI18_1556_MONOMER

114. quinate:quinone 3-oxidoreductase (MNXR36694_i), EC 1.1.5.8
   a quinone + (-)-quinate <=> a quinol + (-)-3-dehydroquinate  (intracellular)
   Genes: MetaCyc_GI18_1556_MONOMER
   KEGG R09322

115. MNXR37177_i, EC 1.1.5.4
   a quinone + (S)-malate <=> a quinol + oxaloacetate  (intracellular)
   Genes: MetaCyc_GI18_1345_MONOMER or MetaCyc_GI18_2053_MONOMER or MetaCyc_GI18_3054_MONOMER

116. MNXR62608_i, EC 4.1.1.32
   CO(2) + phosphoenolpyruvate + IDP <=> ITP(3-) + oxaloacetate  (intracellular)
   Genes: MetaCyc_GI18_3218_MONOMER or MetaCyc_GI18_3772_MONOMER

117. MNXR6776_i, EC 4.1.1.31
   oxaloacetate + phosphate <=> bicarbonate + phosphoenolpyruvate  (intracellular)
   Genes: MetaCyc_GI18_3772_MONOMER

118. MNXR62331_i, EC 1.2.1.27
   H(+) + NADH(2-) + bicarbonate + propanoyl-CoA <=> CoA + H2O + NAD(+) + (S)-methylmalonate semialdehyde  (intracellular)

119. RXN-14056
   (R)-methylmalonate-semialdehyde <=> (S)-methylmalonate semialdehyde  (intracellular)

120. MNXR22914_i, EC 1.1.1.1
   H(+) + NADH(2-) + 3-methylthiopropanal <=> 3-methylthiopropanol + NAD(+)  (intracellular)
   Genes: MetaCyc_GI18_257_MONOMER or MetaCyc_GI18_1109_MONOMER or MetaCyc_GI18_1344_MONOMER or MetaCyc_GI18_2833_MONOMER or MetaCyc_GI18_3408_MONOMER

121. Secondary_alcohol:NAD+ oxidoreductase (MNXR8926_i), EC 1.1.1.1, 1.1.1.-
   H(+) + NADH(2-) + ketone <=> a secondary alcohol + NAD(+)  (intracellular)
   Genes: MetaCyc_GI18_257_MONOMER or MetaCyc_GI18_1109_MONOMER or MetaCyc_GI18_1344_MONOMER or MetaCyc_GI18_2833_MONOMER or MetaCyc_GI18_3408_MONOMER
   KEGG R00624

122. MNXR21100_i, EC 1.1.1.1
   H(+) + NADH(2-) + 3-methoxy-4-hydroxyphenylglycolaldehyde <=> 3-methoxy-4-hydroxyphenylglycol + NAD(+)  (intracellular)
   Genes: MetaCyc_GI18_257_MONOMER or MetaCyc_GI18_1109_MONOMER or MetaCyc_GI18_1344_MONOMER or MetaCyc_GI18_2833_MONOMER or MetaCyc_GI18_3408_MONOMER

123. RXN66-478
   phytol + NAD(+) <=> phytenal: C20H38O + NADH(2-) + H(+)  (intracellular)
   Genes: MetaCyc_GI18_257_MONOMER or MetaCyc_GI18_1109_MONOMER or MetaCyc_GI18_1344_MONOMER or MetaCyc_GI18_2833_MONOMER or MetaCyc_GI18_3408_MONOMER

124. 3-Methylbutanol:NAD(P) oxidoreductase (MNXR16261_i), EC 1.1.1.1, 1.1.1.265
   H(+) + NADH(2-) + 3-methylbutanal <=> isoamylol + NAD(+)  (intracellular)
   Genes: MetaCyc_GI18_257_MONOMER or MetaCyc_GI18_1109_MONOMER or MetaCyc_GI18_1344_MONOMER or MetaCyc_GI18_2833_MONOMER or MetaCyc_GI18_3408_MONOMER
   KEGG R05685

125. MNXR22689_i, EC 1.1.1.1
   H(+) + NADH(2-) + 3-indoleglycolaldehyde <=> NAD(+) + indole-3-glycol  (intracellular)
   Genes: MetaCyc_GI18_257_MONOMER or MetaCyc_GI18_1109_MONOMER or MetaCyc_GI18_1344_MONOMER or MetaCyc_GI18_2833_MONOMER or MetaCyc_GI18_3408_MONOMER

126. MNXR4977_i, EC 1.1.1.58
   H(+) + NADH(2-) + D-tagaturonate <=> D-altronate + NAD(+)  (intracellular)
   Genes: MetaCyc_GI18_1385_MONOMER

127. MNXR62092_i
   H(+) + NADH(2-) + 3-oxo-3-phenylpropionyl-CoA <=> 3-hydroxy-3-phenylpropionyl-CoA + NAD(+)  (intracellular)

128. MNXR22491_i
   H2O + (E)-cinnamoyl-CoA(4-) <=> 3-hydroxy-3-phenylpropionyl-CoA  (intracellular)

129. MNXR63197_i
   H(+) + 3-oxo-3-phenylpropionyl-CoA + NADPH <=> 3-hydroxy-3-phenylpropionyl-CoA + NADP(+)  (intracellular)

130. MNXR6836_i, EC 1.1.1.131
   H(+) + D-mannuronate + NADPH <=> D-mannonate + NADP(+)  (intracellular)
   Genes: MetaCyc_GI18_1407_MONOMER

131. MNXR37188_i, EC 1.1.1.57
   H(+) + NADH(2-) + keto-D-fructuronate <=> D-mannonate + NAD(+)  (intracellular)
   Genes: MetaCyc_GI18_4190_MONOMER

132. MNXR22890_i, EC 1.1.1.1
   H(+) + NADH(2-) + isobutyraldehyde <=> isobutanol + NAD(+)  (intracellular)
   Genes: MetaCyc_GI18_257_MONOMER or MetaCyc_GI18_1109_MONOMER or MetaCyc_GI18_1344_MONOMER or MetaCyc_GI18_2833_MONOMER or MetaCyc_GI18_3408_MONOMER

133. MNXR22908_i, EC 1.1.1.1
   H(+) + NADH(2-) + 2-methylbutanal <=> 2-methylbutan-1-ol + NAD(+)  (intracellular)
   Genes: MetaCyc_GI18_257_MONOMER or MetaCyc_GI18_1109_MONOMER or MetaCyc_GI18_1344_MONOMER or MetaCyc_GI18_2833_MONOMER or MetaCyc_GI18_3408_MONOMER

134. MNXR21032_i, EC 1.1.1.1
   H(+) + NADH(2-) + (5-hydroxyindol-3-yl)acetaldehyde <=> NAD(+) + 5-hydroxytryptophol  (intracellular)
   Genes: MetaCyc_GI18_257_MONOMER or MetaCyc_GI18_1109_MONOMER or MetaCyc_GI18_1344_MONOMER or MetaCyc_GI18_2833_MONOMER or MetaCyc_GI18_3408_MONOMER

135. MNXR20704_i, EC 1.2.1.3
   H2O + octanal + NAD(+) <=> 2 H(+) + NADH(2-) + octanoate  (intracellular)
   Genes: MetaCyc_GI18_1259_MONOMER or MetaCyc_GI18_1285_MONOMER or MetaCyc_GI18_3407_MONOMER

136. MNXR22320_i, EC 1.1.1.35
   H(+) + NADH(2-) + 3,24-dioxocholest-4-en-26-oyl-CoA <=> NAD(+) + 24-hydroxy-3-oxocholest-4-en-26-oyl-CoA  (intracellular)
   Genes: MetaCyc_GI18_1267_MONOMER

137. MNXR22324_i, EC 1.1.1.35
   H(+) + NADH(2-) + 3,22-dioxochol-4-en-24-oyl-CoA <=> NAD(+) + 22-hydroxy-3-oxochol-4-en-24-oyl-CoA  (intracellular)
   Genes: MetaCyc_GI18_1267_MONOMER

138. MNXR62429_i, EC 1.1.1.35
   H(+) + NADH(2-) + acetoacetyl-CoA <=> (S)-3-hydroxybutanoyl-CoA(4-) + NAD(+)  (intracellular)
   Genes: MetaCyc_GI18_1267_MONOMER

139. MNXR22345_i, EC 1.1.1.35
   H(+) + NADH(2-) + 3-[(3aS,4S,5R,7aS)-5-hydroxy-7a-methyl-1-oxo-octahydro-1H-inden-4-yl]-3-oxopropanoyl-CoA <=> NAD(+) + 3-[(3aS,4S,5R,7aS)-5-hydroxy-7a-methyl-1-oxo-octahydro-1H-inden-4-yl]-3-hydroxypropanoyl-CoA  (intracellular)
   Genes: MetaCyc_GI18_1267_MONOMER

140. MNXR22344_i, EC 4.2.1.-
   H2O + (2E)-3-[(3aS,4S,5R,7aS)-5-hydroxy-7a-methyl-1-oxo-octahydro-1H-inden-4-yl]prop-2-enoyl-CoA <=> 3-[(3aS,4S,5R,7aS)-5-hydroxy-7a-methyl-1-oxo-octahydro-1H-inden-4-yl]-3-hydroxypropanoyl-CoA  (intracellular)